A KEGG organism pathway
Organism: Parabacteroides distasonis (Prokaryotes > Bacteria > Bacteroidota > Parabacteroides)
Derived from the reference map by orthology, which does not show that the pathway is active here.

Reaction sequence 1
1. beta-D-Glucose 6-phosphate <=> D-Glucono-1,5-lactone 6-phosphate. beta-D-Glucose 6-phosphate + NADP+ <=> D-Glucono-1,5-lactone 6-phosphate + NADPH + H+ (R02736, EC 1.1.1.363, 1.1.1.49). Catalysed by glucose-6-phosphate 1-dehydrogenase: BDI_0647. Alternatively: beta-D-Glucose 6-phosphate + NAD+ <=> D-Glucono-1,5-lactone 6-phosphate + NADH + H+ (R10907, EC 1.1.1.363). Catalysed by glucose-6-phosphate 1-dehydrogenase: BDI_0647.
2. D-Glucono-1,5-lactone 6-phosphate <=> 6-Phospho-D-gluconate. D-Glucono-1,5-lactone 6-phosphate + H2O <=> 6-Phospho-D-gluconate (R02035, EC 3.1.1.31). Catalysed by 6-phosphogluconolactonase: BDI_0648.
3. 6-Phospho-D-gluconate <=> D-Ribulose 5-phosphate. 6-Phospho-D-gluconate + NADP+ <=> D-Ribulose 5-phosphate + CO2 + NADPH + H+ (R01528, EC 1.1.1.44). Catalysed by 6-phosphogluconate dehydrogenase: BDI_0646. Alternatively: 6-Phospho-D-gluconate + NAD+ <=> D-Ribulose 5-phosphate + CO2 + NADH + H+ (R10221, EC 1.1.1.343). Catalysed by 6-phosphogluconate dehydrogenase: BDI_0646.
4. D-Ribulose 5-phosphate <=> D-Xylulose 5-phosphate (R01529, EC 5.1.3.1). Catalysed by ribulose-phosphate 3-epimerase: BDI_1349, BDI_1695.
5. From the product of step 3: D-Ribulose 5-phosphate <=> D-Ribose 5-phosphate. D-Ribose 5-phosphate <=> D-Ribulose 5-phosphate (R01056, EC 5.3.1.6). Catalysed by ribose 5-phosphate isomerase A: BDI_2118; ribose 5-phosphate isomerase B: BDI_1669.
6. D-Ribose 5-phosphate + D-Xylulose 5-phosphate <=> Sedoheptulose 7-phosphate + D-Glyceraldehyde 3-phosphate. Sedoheptulose 7-phosphate + D-Glyceraldehyde 3-phosphate <=> D-Ribose 5-phosphate + D-Xylulose 5-phosphate (R01641, EC 2.2.1.1). Catalysed by transketolase: BDI_1668.
7. Sedoheptulose 7-phosphate + D-Glyceraldehyde 3-phosphate <=> D-Erythrose 4-phosphate + D-Fructose 6-phosphate (R08575, EC 2.2.1.2). Catalysed by transaldolase: BDI_2999.
8. D-Erythrose 4-phosphate + D-Xylulose 5-phosphate <=> D-Fructose 6-phosphate + D-Glyceraldehyde 3-phosphate. D-Fructose 6-phosphate + D-Glyceraldehyde 3-phosphate <=> D-Erythrose 4-phosphate + D-Xylulose 5-phosphate (R01067, EC 2.2.1.1). Catalysed by transketolase: BDI_1668.
9. D-Fructose 6-phosphate <=> alpha-D-Glucose 6-phosphate. alpha-D-Glucose 6-phosphate <=> D-Fructose 6-phosphate (R13199, EC 5.3.1.9). Catalysed by glucose-6-phosphate isomerase: BDI_0148; glucose-6-phosphate isomerase, archaeal: BDI_3291, BDI_3293.
10. alpha-D-Glucose 6-phosphate <=> beta-D-Glucose 6-phosphate (R02739, EC 5.3.1.9). Catalysed by glucose-6-phosphate isomerase: BDI_0148; glucose-6-phosphate isomerase, archaeal: BDI_3291, BDI_3293.

Reaction sequence 2
1. Acetyl-CoA <=> Acetyl phosphate. Acetyl-CoA + Orthophosphate <=> CoA + Acetyl phosphate (R00230, EC 2.3.1.8). Catalysed by phosphate acetyltransferase: BDI_3369.
2. Acetyl phosphate <=> Acetate. ATP + Acetate <=> ADP + Acetyl phosphate (R00315, EC 2.7.2.1). Catalysed by acetate kinase: BDI_3370.

Reaction sequence 3
1. (S)-Malate <=> Pyruvate + CO2. (S)-Malate + NADP+ <=> Pyruvate + CO2 + NADPH + H+ (R00216, EC 1.1.1.40). Catalysed by malate dehydrogenase (oxaloacetate-decarboxylating)(NADP+): BDI_1733.
2. Pyruvate <=> Phosphoenolpyruvate. ATP + Pyruvate + Orthophosphate <=> AMP + Phosphoenolpyruvate + Diphosphate (R00206, EC 2.7.9.1). Catalysed by pyruvate, orthophosphate dikinase: BDI_1031.

Reaction sequence 4 (genes listed for only part of it)
1. CO2 + D-Ribulose 1,5-bisphosphate <=> 3-Phospho-D-glycerate. Reaction R00024. No gene is listed for this step.
2. 3-Phospho-D-glycerate <=> 3-Phospho-D-glyceroyl phosphate. ATP + 3-Phospho-D-glycerate <=> ADP + 3-Phospho-D-glyceroyl phosphate (R01512, EC 2.7.2.3). Catalysed by phosphoglycerate kinase: BDI_0672.
3. 3-Phospho-D-glyceroyl phosphate <=> D-Glyceraldehyde 3-phosphate. D-Glyceraldehyde 3-phosphate + Orthophosphate + NAD+ <=> 3-Phospho-D-glyceroyl phosphate + NADH + H+ (R01061, EC 1.2.1.12). Catalysed by glyceraldehyde 3-phosphate dehydrogenase (phosphorylating): BDI_0287.
4. D-Glyceraldehyde 3-phosphate <=> Glycerone phosphate (R01015, EC 5.3.1.1). Catalysed by triosephosphate isomerase (TIM): BDI_2695.
5. D-Glyceraldehyde 3-phosphate + Glycerone phosphate <=> D-Fructose 1,6-bisphosphate. D-Fructose 1,6-bisphosphate <=> Glycerone phosphate + D-Glyceraldehyde 3-phosphate (R01068, EC 4.1.2.13). Catalysed by fructose-bisphosphate aldolase, class II: BDI_1944; fructose-bisphosphate aldolase, class I: BDI_1480.
6. D-Fructose 1,6-bisphosphate <=> D-Fructose 6-phosphate. D-Fructose 1,6-bisphosphate + H2O <=> D-Fructose 6-phosphate + Orthophosphate (R00762, EC 3.1.3.11). Catalysed by fructose-1,6-bisphosphatase III: BDI_3671.
7. D-Fructose 6-phosphate + D-Glyceraldehyde 3-phosphate <=> D-Erythrose 4-phosphate + D-Xylulose 5-phosphate. Reaction R01067 (BDI_1668), as in step 8 of reaction sequence 1.
8. D-Erythrose 4-phosphate + Glycerone phosphate <=> Sedoheptulose 1,7-bisphosphate. Sedoheptulose 1,7-bisphosphate <=> Glycerone phosphate + D-Erythrose 4-phosphate (R01829, EC 4.1.2.13). Catalysed by fructose-bisphosphate aldolase, class II: BDI_1944; fructose-bisphosphate aldolase, class I: BDI_1480.
9. From the product of step 7: D-Erythrose 4-phosphate + D-Fructose 6-phosphate <=> Sedoheptulose 7-phosphate + D-Glyceraldehyde 3-phosphate. Reaction R08575 (BDI_2999), as in step 7 of reaction sequence 1.
10. From the product of step 8: Sedoheptulose 1,7-bisphosphate <=> Sedoheptulose 7-phosphate. Reaction R01845. No gene is listed for this step.
11. Sedoheptulose 7-phosphate + D-Glyceraldehyde 3-phosphate <=> D-Ribose 5-phosphate + D-Xylulose 5-phosphate. Reaction R01641 (BDI_1668), as in step 6 of reaction sequence 1.
12. D-Ribose 5-phosphate <=> D-Ribulose 5-phosphate. Reaction R01056 (BDI_2118, BDI_1669), as in step 5 of reaction sequence 1.
13. From the product of step 11: D-Xylulose 5-phosphate <=> D-Ribulose 5-phosphate. Reaction R01529 (BDI_1349, BDI_1695), as in step 4 of reaction sequence 1.
14. D-Ribulose 5-phosphate <=> D-Ribulose 1,5-bisphosphate. Reaction R01523. No gene is listed for this step.

Reaction sequence 5 (genes listed for only part of it)
1. Acetyl-CoA <=> Pyruvate. 2 Reduced ferredoxin + Acetyl-CoA + CO2 + 2 H+ <=> 2 Oxidized ferredoxin + Pyruvate + CoA (R01196, EC 1.2.7.11). Catalysed by 2-oxoglutarate/2-oxoacid ferredoxin oxidoreductase subunit alpha: BDI_1391, BDI_2807; 2-oxoglutarate/2-oxoacid ferredoxin oxidoreductase subunit beta: BDI_1392, BDI_2806.
2. Pyruvate <=> Phosphoenolpyruvate. Reaction R00206 (BDI_1031), as in step 2 of reaction sequence 3.
3. Phosphoenolpyruvate <=> Oxaloacetate. Reaction R00345. No gene is listed for this step.
  Alternative to steps 2-3: Pyruvate <=> Oxaloacetate. ATP + Pyruvate + HCO3- <=> ADP + Orthophosphate + Oxaloacetate (R00344, EC 6.4.1.1). Catalysed by pyruvate carboxylase subunit B: BDI_2683.
4. Oxaloacetate <=> (S)-Malate. (S)-Malate + NAD+ <=> Oxaloacetate + NADH + H+ (R00342, EC 1.1.1.37). Catalysed by malate dehydrogenase: BDI_0389, BDI_0711.
5. (S)-Malate <=> Fumarate. (S)-Malate <=> Fumarate + H2O (R01082, EC 4.2.1.2). Catalysed by fumarate hydratase, class I: BDI_2765; fumarate hydratase, class II: BDI_1650.
6. Fumarate <=> Succinate. Quinone + Succinate <=> Hydroquinone + Fumarate (R02164, EC 1.3.5.1). Catalysed by succinate dehydrogenase flavoprotein subunit: BDI_3209; succinate dehydrogenase iron-sulfur subunit: BDI_3208; succinate dehydrogenase cytochrome b subunit: BDI_3210.
7. Succinate <=> Succinyl-CoA. Reaction R00405. No gene is listed for this step.
8. Succinyl-CoA <=> 2-Oxoglutarate. 2 Reduced ferredoxin + Succinyl-CoA + CO2 + 2 H+ <=> 2 Oxidized ferredoxin + 2-Oxoglutarate + CoA (R01197, EC 1.2.7.11, 1.2.7.3). Catalysed by 2-oxoglutarate/2-oxoacid ferredoxin oxidoreductase subunit alpha: BDI_1391, BDI_2807; 2-oxoglutarate/2-oxoacid ferredoxin oxidoreductase subunit beta: BDI_1392, BDI_2806; 2-oxoglutarate ferredoxin oxidoreductase subunit gamma: BDI_1393.
9. 2-Oxoglutarate <=> Isocitrate. Isocitrate + NADP+ <=> 2-Oxoglutarate + CO2 + NADPH + H+ (R00267, EC 1.1.1.42). Catalysed by isocitrate dehydrogenase: BDI_1075.
10. Isocitrate <=> cis-Aconitate. Isocitrate <=> cis-Aconitate + H2O (R01900, EC 4.2.1.3). Catalysed by aconitate hydratase: BDI_1074.
11. cis-Aconitate <=> Citrate. Citrate <=> cis-Aconitate + H2O (R01325, EC 4.2.1.3). Catalysed by aconitate hydratase: BDI_1074.
12. Citrate <=> (3S)-Citryl-CoA. Reaction R01322. No gene is listed for this step.
13. (3S)-Citryl-CoA <=> Oxaloacetate + Acetyl-CoA. Reaction R00354. No gene is listed for this step.

Reaction sequence 6 (genes listed for only part of it)
1. D-Gluconic acid <=> 2-Dehydro-3-deoxy-D-gluconate. Reaction R01538. No gene is listed for this step.
2. 2-Dehydro-3-deoxy-D-gluconate <=> 2-Dehydro-3-deoxy-6-phospho-D-gluconate. ATP + 2-Dehydro-3-deoxy-D-gluconate <=> ADP + 2-Dehydro-3-deoxy-6-phospho-D-gluconate (R01541, EC 2.7.1.45). Catalysed by 2-dehydro-3-deoxygluconokinase: BDI_3186.
3. 2-Dehydro-3-deoxy-6-phospho-D-gluconate <=> D-Glyceraldehyde 3-phosphate + Pyruvate (R05605, EC 4.1.2.14). Catalysed by 2-dehydro-3-deoxyphosphogluconate aldolase / (4S)-4-hydroxy-2-oxoglutarate aldolase: BDI_3185.
4. D-Glyceraldehyde 3-phosphate <=> 3-Phospho-D-glyceroyl phosphate. Reaction R01061 (BDI_0287), as in step 3 of reaction sequence 4.
5. 3-Phospho-D-glyceroyl phosphate <=> 3-Phospho-D-glycerate. Reaction R01512 (BDI_0672), as in step 2 of reaction sequence 4.

Further reactions
  Acetyl-CoA <=> Malonyl-CoA. ATP + Acetyl-CoA + HCO3- <=> ADP + Orthophosphate + Malonyl-CoA (R00742, EC 6.4.1.2). Catalysed by acetyl-CoA carboxylase, biotin carboxylase subunit: BDI_0076.
  Propanoyl-CoA <=> (S)-Methylmalonyl-CoA. ATP + Propanoyl-CoA + HCO3- <=> ADP + Orthophosphate + (S)-Methylmalonyl-CoA (R01859, EC 6.4.1.3). Catalysed by propionyl-CoA carboxylase beta subunit: BDI_0075.
  (S)-Methylmalonyl-CoA <=> (R)-Methylmalonyl-CoA. (R)-Methylmalonyl-CoA <=> (S)-Methylmalonyl-CoA (R02765, EC 5.1.99.1). Catalysed by methylmalonyl-CoA/ethylmalonyl-CoA epimerase: BDI_0164.
  (R)-Methylmalonyl-CoA <=> Succinyl-CoA (R00833, EC 5.4.99.2). Catalysed by methylmalonyl-CoA mutase: BDI_2302, BDI_2303.
  (2S)-Ethylmalonyl-CoA <=> (2R)-Ethylmalonyl-CoA (R09979, EC 5.1.99.1). Catalysed by methylmalonyl-CoA/ethylmalonyl-CoA epimerase: BDI_0164.
  Oxaloacetate + Acetyl-CoA <=> Citrate. Citrate + CoA <=> Acetyl-CoA + H2O + Oxaloacetate (R00351, EC 2.3.3.1, 2.3.3.5). Catalysed by citrate synthase: BDI_1076.
  Isocitrate <=> Oxalosuccinate. Isocitrate + NADP+ <=> Oxalosuccinate + NADPH + H+ (R01899, EC 1.1.1.42). Catalysed by isocitrate dehydrogenase: BDI_1075.
  Oxalosuccinate <=> 2-Oxoglutarate. Oxalosuccinate <=> 2-Oxoglutarate + CO2 (R00268, EC 1.1.1.42). Catalysed by isocitrate dehydrogenase: BDI_1075.
  2-Oxoglutarate <=> L-Glutamate. L-Glutamate + NADP+ + H2O <=> 2-Oxoglutarate + Ammonia + NADPH + H+ (R00248, EC 1.4.1.13, 1.4.1.4). Catalysed by glutamate dehydrogenase (NADP+): BDI_3804, BDI_3809; glutamate synthase (NADPH) large chain: BDI_0326; glutamate synthase (NADPH) small chain: BDI_0325, BDI_3682.
  Glycine <=> L-Serine. 5,10-Methylenetetrahydrofolate + Glycine + H2O <=> Tetrahydrofolate + L-Serine (R00945, EC 2.1.2.1). Catalysed by glycine hydroxymethyltransferase: BDI_1271.
  D-Glycerate <=> 2-Phospho-D-glycerate. D-Glycerate + ATP <=> 2-Phospho-D-glycerate + ADP (R08572, EC 2.7.1.165). Catalysed by glycerate 2-kinase: BDI_3122.
  2-Phospho-D-glycerate <=> Phosphoenolpyruvate. 2-Phospho-D-glycerate <=> Phosphoenolpyruvate + H2O (R00658, EC 4.2.1.11). Catalysed by enolase 1/2/3: BDI_2351, BDI_3395.
  Phenylacetic acid <=> Phenylacetyl-CoA. ATP + Phenylacetic acid + CoA <=> AMP + Diphosphate + Phenylacetyl-CoA (R02539, EC 6.2.1.30). Catalysed by phenylacetate-CoA ligase: BDI_1194.
  Acetate <=> Acetyl-CoA. ATP + Acetate + CoA <=> AMP + Diphosphate + Acetyl-CoA (R00235, EC 6.2.1.1). Catalysed by acetyl-CoA synthetase: BDI_2255.
  Formate + Tetrahydrofolate <=> 10-Formyltetrahydrofolate. Tetrahydrofolate + Formate + ATP <=> ADP + Orthophosphate + 10-Formyltetrahydrofolate (R00943, EC 6.3.4.3). Catalysed by formate--tetrahydrofolate ligase: BDI_1014.
  10-Formyltetrahydrofolate <=> 5,10-Methenyltetrahydrofolate. 5,10-Methenyltetrahydrofolate + H2O <=> 10-Formyltetrahydrofolate + H+ (R01655, EC 3.5.4.9). Catalysed by methylenetetrahydrofolate dehydrogenase (NADP+) / methenyltetrahydrofolate cyclohydrolase: BDI_0219.
  5,10-Methenyltetrahydrofolate <=> 5,10-Methylenetetrahydrofolate. 5,10-Methylenetetrahydrofolate + NADP+ <=> 5,10-Methenyltetrahydrofolate + NADPH (R01220, EC 1.5.1.5). Catalysed by methylenetetrahydrofolate dehydrogenase (NADP+) / methenyltetrahydrofolate cyclohydrolase: BDI_0219.
  5,10-Methylenetetrahydrofolate <=> 5-Methyltetrahydrofolate. 5-Methyltetrahydrofolate + NAD+ <=> 5,10-Methylenetetrahydrofolate + NADH + H+ (R07168, EC 1.5.1.54). Catalysed by methylenetetrahydrofolate reductase (NADH): BDI_1777.
  (2R)-3-Sulfolactate <=> 3-Sulfopyruvate. (2R)-3-Sulfolactate + NAD+ <=> 3-Sulfopyruvate + NADH + H+ (R07136, EC 1.1.1.37). Catalysed by malate dehydrogenase: BDI_0389, BDI_0711.
  L-Aspartate <=> 4-Phospho-L-aspartate. ATP + L-Aspartate <=> ADP + 4-Phospho-L-aspartate (R00480, EC 2.7.2.4). Catalysed by aspartate kinase: BDI_2021, BDI_3936; bifunctional aspartokinase / homoserine dehydrogenase 1: BDI_0261.
  4-Phospho-L-aspartate <=> L-Aspartate 4-semialdehyde. L-Aspartate 4-semialdehyde + Orthophosphate + NADP+ <=> 4-Phospho-L-aspartate + NADPH + H+ (R02291, EC 1.2.1.11). Catalysed by aspartate-semialdehyde dehydrogenase: BDI_3269.
  L-Xylulose 5-phosphate <=> L-Ribulose 5-phosphate. L-Ribulose 5-phosphate <=> L-Xylulose 5-phosphate (R03244, EC 5.1.3.22). Catalysed by L-ribulose-5-phosphate 3-epimerase: BDI_0280, BDI_1903.
  D-Galacturonate <=> D-Tagaturonate (R01983, EC 5.3.1.12). Catalysed by glucuronate isomerase: BDI_3184.
  D-Fructose 6-phosphate <=> D-Fructose 1,6-bisphosphate. ATP + D-Fructose 6-phosphate <=> ADP + D-Fructose 1,6-bisphosphate (R00756, EC 2.7.1.11). Catalysed by 6-phosphofructokinase 1: BDI_3741; ATP-dependent phosphofructokinase / diphosphate-dependent phosphofructokinase: BDI_2830.
  Oxaloacetate <=> Phosphoenolpyruvate. ATP + Oxaloacetate <=> ADP + Phosphoenolpyruvate + CO2 (R00341, EC 4.1.1.49). Catalysed by phosphoenolpyruvate carboxykinase (ATP): BDI_2805.
  Sulfate <=> Adenylyl sulfate. ATP + Sulfate <=> Diphosphate + Adenylyl sulfate (R00529, EC 2.7.7.4). Catalysed by sulfate adenylyltransferase subunit 1: BDI_0796; sulfate adenylyltransferase subunit 2: BDI_0795.
  Adenylyl sulfate <=> 3'-Phosphoadenylyl sulfate. ATP + Adenylyl sulfate <=> ADP + 3'-Phosphoadenylyl sulfate (R00509, EC 2.7.1.25). Catalysed by adenylylsulfate kinase: BDI_0794.
  Nitrite <=> Ammonia. Ammonia + 2 H2O + 6 Ferricytochrome c <=> Nitrite + 6 Ferrocytochrome c + 6 H+ (R05712, EC 1.7.2.2). Catalysed by nitrite reductase (cytochrome c-552): BDI_0109, BDI_0675; cytochrome c nitrite reductase small subunit: BDI_0108.
  Thiosulfate <=> Tetrathionate. 2 Thiosulfate + Decylubiquinone <=> Tetrathionate + Decylubiquinol (R07177, EC 1.8.5.2). Catalysed by thiosulfate dehydrogenase (quinone) large subunit: BDI_2645.
  (Z)-But-2-ene-1,2,3-tricarboxylate <=> (2S,3R)-3-Hydroxybutane-1,2,3-tricarboxylate. (2S,3R)-3-Hydroxybutane-1,2,3-tricarboxylate <=> (Z)-But-2-ene-1,2,3-tricarboxylate + H2O (R04425, EC 4.2.1.99). Catalysed by aconitate hydratase A / 2-methylisocitrate dehydratase: BDI_1074.
  Acetate <=> Acetyl-CoA. ATP + Acetate + CoA <=> ADP + Acetyl-CoA + Orthophosphate (R00229, EC 6.2.1.13). Catalysed by acetate---CoA ligase (ADP-forming): BDI_1804.
  Glycolaldehyde <=> Glycolate. Glycolaldehyde + NAD+ + H2O <=> Glycolate + NADH + H+ (R01333, EC 1.2.1.21). Catalysed by lactaldehyde dehydrogenase / glycolaldehyde dehydrogenase: BDI_2087.
  Pyruvate <=> Phosphoenolpyruvate. ATP + Pyruvate <=> ADP + Phosphoenolpyruvate (R00200, EC 2.7.1.40). Catalysed by pyruvate kinase: BDI_3302.
  Phosphonoacetaldehyde <=> Acetaldehyde. Phosphonoacetaldehyde + H2O <=> Acetaldehyde + Orthophosphate (R00747, EC 3.11.1.1). Catalysed by phosphonoacetaldehyde hydrolase: BDI_2852.
  Pyruvate <=> Acetyl-CoA. Pyruvate + CoA + NAD+ <=> Acetyl-CoA + CO2 + NADH + H+ (R00209, EC 1.2.1.104). Catalysed by dihydrolipoyl dehydrogenase: BDI_0690, BDI_3052.
  Pyruvate <=> Acetyl-CoA. Acetyl-CoA + Formate <=> CoA + Pyruvate (R00212, EC 2.3.1.54). Catalysed by formate C-acetyltransferase: BDI_3392.
  L-Glutamate <=> L-Glutamine. 2 L-Glutamate + NADP+ <=> L-Glutamine + 2-Oxoglutarate + NADPH + H+ (R00114, EC 1.4.1.13). Catalysed by glutamate synthase (NADPH) large chain: BDI_0326; glutamate synthase (NADPH) small chain: BDI_0325, BDI_3682.
  2-Oxoglutarate <=> Succinyl-CoA. 2-Oxoglutarate + CoA + NAD+ <=> Succinyl-CoA + CO2 + NADH + H+ (R08549, EC 1.2.1.105). Catalysed by dihydrolipoyl dehydrogenase: BDI_0690, BDI_3052; 2-oxoglutarate dehydrogenase E2 component (dihydrolipoamide succinyltransferase): BDI_0688.
  L-Glutamate <=> 4-Aminobutanoate. L-Glutamate <=> 4-Aminobutanoate + CO2 (R00261, EC 4.1.1.15). Catalysed by glutamate decarboxylase: BDI_0821.
  L-Glutamate <=> L-Glutamyl-tRNA(Glu). tRNA(Glu) + L-Glutamate + ATP <=> L-Glutamyl-tRNA(Glu) + Diphosphate + AMP (R05578, EC 6.1.1.17). Catalysed by glutamyl-tRNA synthetase: BDI_2289.
  Hydroxymethylbilane <=> Uroporphyrinogen III. Hydroxymethylbilane <=> Uroporphyrinogen III + H2O (R03165, EC 4.2.1.75). Catalysed by uroporphyrinogen-III synthase: BDI_3054.
  3-Phospho-D-glycerate <=> 3-Phosphonooxypyruvate. 3-Phospho-D-glycerate + NAD+ <=> 3-Phosphonooxypyruvate + NADH + H+ (R01513, EC 1.1.1.95). Catalysed by D-3-phosphoglycerate dehydrogenase / 2-oxoglutarate reductase: BDI_0506.
  Glycerone phosphate <=> Methylglyoxal. Glycerone phosphate <=> Methylglyoxal + Orthophosphate (R01016, EC 4.2.3.3). Catalysed by methylglyoxal synthase: BDI_2060.
  D-Fructose 6-phosphate <=> D-Fructose 1,6-bisphosphate. Diphosphate + D-Fructose 6-phosphate <=> Orthophosphate + D-Fructose 1,6-bisphosphate (R00764, EC 2.7.1.90). Catalysed by diphosphate-dependent phosphofructokinase: BDI_1519; ATP-dependent phosphofructokinase / diphosphate-dependent phosphofructokinase: BDI_2830.
  D-Ribose 5-phosphate <=> 5-Phospho-alpha-D-ribose 1-diphosphate. ATP + D-Ribose 5-phosphate <=> AMP + 5-Phospho-alpha-D-ribose 1-diphosphate (R01049, EC 2.7.6.1). Catalysed by ribose-phosphate pyrophosphokinase: BDI_3777.
  Glutaconyl-1-CoA <=> Crotonoyl-CoA. Glutaconyl-1-CoA <=> Crotonoyl-CoA + CO2 (R03028, EC 1.3.8.6, 7.2.4.5). Catalysed by carboxybiotin decarboxylase: BDI_0160, BDI_2684; glutaconyl-CoA/methylmalonyl-CoA decarboxylase subunit gamma: BDI_0161.
  L-Serine <=> O-Acetyl-L-serine. L-Serine + Acetyl-CoA <=> O-Acetyl-L-serine + CoA (R00586, EC 2.3.1.30). Catalysed by serine O-acetyltransferase: BDI_0040, BDI_1041, BDI_3092.
  Hydrogen sulfide + O-Acetyl-L-serine <=> Acetate + L-Cysteine. O-Acetyl-L-serine + Hydrogen sulfide <=> L-Cysteine + Acetate (R00897, EC 2.5.1.47). Catalysed by cysteine synthase: BDI_0970.
  L-Serine <=> 5,10-Methylenetetrahydromethanopterin. L-Serine + 5,6,7,8-Tetrahydromethanopterin <=> 5,10-Methylenetetrahydromethanopterin + Glycine + H2O (R09099, EC 2.1.2.1). Catalysed by glycine hydroxymethyltransferase: BDI_1271.
  2-Phospho-D-glycerate <=> 3-Phospho-D-glycerate (R01518, EC 5.4.2.11, 5.4.2.12). Catalysed by 2,3-bisphosphoglycerate-dependent phosphoglycerate mutase: BDI_0596; 2,3-bisphosphoglycerate-independent phosphoglycerate mutase: BDI_2656; 2,3-bisphosphoglycerate-independent phosphoglycerate mutase: BDI_0260.
  alpha-D-Glucose 6-phosphate <=> beta-D-Fructose 6-phosphate (R02740, EC 5.3.1.9). Catalysed by glucose-6-phosphate isomerase: BDI_0148; glucose-6-phosphate isomerase, archaeal: BDI_3291, BDI_3293.
  L-Aspartate 4-semialdehyde <=> (2S,4S)-4-Hydroxy-2,3,4,5-tetrahydrodipicolinate. L-Aspartate 4-semialdehyde + Pyruvate <=> (2S,4S)-4-Hydroxy-2,3,4,5-tetrahydrodipicolinate + H2O (R10147, EC 4.3.3.7). Catalysed by 4-hydroxy-tetrahydrodipicolinate synthase: BDI_0801.
  Ammonia <=> L-Glutamine. ATP + L-Glutamate + Ammonia <=> ADP + Orthophosphate + L-Glutamine (R00253, EC 6.3.1.2). Catalysed by glutamine synthetase: BDI_0320, BDI_3771, BDI_3923.
  3'-Phosphoadenylyl sulfate <=> Adenylyl sulfate. 3'-Phosphoadenylyl sulfate + H2O <=> Adenylyl sulfate + Orthophosphate (R00508, EC 3.1.3.7). Catalysed by 3'(2'), 5'-bisphosphate nucleotidase: BDI_0792; bifunctional oligoribonuclease and PAP phosphatase NrnA: BDI_1693.
  Hydrogen sulfide <=> Polysulfide. n Hydrogen sulfide + n Quinone <=> Polysulfide + n Hydroquinone (R10152, EC 1.8.5.4). Catalysed by sulfide:quinone oxidoreductase: BDI_3421.
  UDP-glucose <=> UDP-glucuronate. UDP-glucose + H2O + 2 NAD+ <=> UDP-glucuronate + 2 NADH + 2 H+ (R00286, EC 1.1.1.22). Catalysed by UDPglucose 6-dehydrogenase: BDI_0441, BDI_1463, BDI_2215, BDI_3238, BDI_3822.
  O-Phospho-L-serine <=> L-Serine. O-Phospho-L-serine + H2O <=> L-Serine + Orthophosphate (R00582, EC 3.1.3.3). Catalysed by phosphoserine phosphatase: BDI_1107.
  (R)-Lactate <=> Pyruvate. (R)-Lactate + NAD+ <=> Pyruvate + NADH + H+ (R00704, EC 1.1.1.28). Catalysed by D-lactate dehydrogenase: BDI_1057.
  D-Fructose 1-phosphate <=> Glycerone phosphate. D-Fructose 1-phosphate <=> Glycerone phosphate + D-Glyceraldehyde (R02568, EC 4.1.2.13). Catalysed by fructose-bisphosphate aldolase, class II: BDI_1944; fructose-bisphosphate aldolase, class I: BDI_1480.
  D-Glucose 1-phosphate <=> alpha-D-Glucose. D-Glucose 1-phosphate + H2O <=> alpha-D-Glucose + Orthophosphate (R00947, EC 3.1.3.10). Catalysed by glucose-1-phosphatase: BDI_1644.
  alpha-D-Glucose <=> beta-D-Glucose (R01602, EC 5.1.3.3). Catalysed by aldose 1-epimerase: BDI_1664, BDI_3750.
  D-Glucono-1,5-lactone <=> D-Gluconic acid. D-Glucono-1,5-lactone + H2O <=> D-Gluconic acid (R01519, EC 3.1.1.17). Catalysed by gluconolactonase: BDI_2661.
  beta-D-Glucose <=> beta-D-Glucose 6-phosphate. ATP + beta-D-Glucose <=> ADP + beta-D-Glucose 6-phosphate (R01600, EC 2.7.1.1, 2.7.1.2). Catalysed by hexokinase: BDI_1250; glucokinase: BDI_1628, BDI_1749, BDI_1863, BDI_2878, BDI_3292, BDI_3589.
  alpha-D-Glucose <=> alpha-D-Glucose 6-phosphate. ATP + alpha-D-Glucose <=> ADP + alpha-D-Glucose 6-phosphate (R01786, EC 2.7.1.1, 2.7.1.2). Catalysed by hexokinase: BDI_1250; glucokinase: BDI_1628, BDI_1749, BDI_1863, BDI_2878, BDI_3292, BDI_3589.
  D-Glucose 1-phosphate <=> alpha-D-Glucose 6-phosphate (R00959, EC 5.4.2.2). Catalysed by phosphoglucomutase: BDI_2097.
  myo-Inositol <=> 2,4,6/3,5-Pentahydroxycyclohexanone. myo-Inositol + NAD+ <=> 2,4,6/3,5-Pentahydroxycyclohexanone + NADH + H+ (R01183, EC 1.1.1.18). Catalysed by myo-inositol 2-dehydrogenase / D-chiro-inositol 1-dehydrogenase: BDI_1154.
  2,4,6/3,5-Pentahydroxycyclohexanone <=> 3D-3,5/4-Trihydroxycyclohexane-1,2-dione. 2,4,6/3,5-Pentahydroxycyclohexanone <=> 3D-3,5/4-Trihydroxycyclohexane-1,2-dione + H2O (R02782, EC 4.2.1.44). Catalysed by inosose dehydratase: BDI_3797.
  D-Glucuronate <=> D-Fructuronate (R01482, EC 5.3.1.12). Catalysed by glucuronate isomerase: BDI_3184.
  Pyridoxamine <=> Pyridoxal. Pyridoxamine + H2O + Oxygen <=> Pyridoxal + Ammonia + Hydrogen peroxide (R01710, EC 1.4.3.5). Catalysed by pyridoxamine 5'-phosphate oxidase: BDI_2095.
  Pyridoxine <=> Pyridoxal. Pyridoxine + Oxygen <=> Pyridoxal + Hydrogen peroxide (R01711, EC 1.4.3.5). Catalysed by pyridoxamine 5'-phosphate oxidase: BDI_2095.
  O-Phospho-L-homoserine <=> L-Threonine. O-Phospho-L-homoserine + H2O <=> L-Threonine + Orthophosphate (R01466, EC 4.2.3.1). Catalysed by threonine synthase: BDI_0259.
  L-Threonine <=> Glycine. L-Threonine <=> Glycine + Acetaldehyde (R00751, EC 4.1.2.48). Catalysed by threonine aldolase: BDI_1505.
  L-Homoserine <=> L-Aspartate 4-semialdehyde. L-Homoserine + NAD+ <=> L-Aspartate 4-semialdehyde + NADH + H+ (R01773, EC 1.1.1.3). Catalysed by bifunctional aspartokinase / homoserine dehydrogenase 1: BDI_0261.
  L-Homoserine <=> L-Aspartate 4-semialdehyde. L-Homoserine + NADP+ <=> L-Aspartate 4-semialdehyde + NADPH + H+ (R01775, EC 1.1.1.3). Catalysed by bifunctional aspartokinase / homoserine dehydrogenase 1: BDI_0261.
  L-Homoserine <=> O-Succinyl-L-homoserine. Succinyl-CoA + L-Homoserine <=> CoA + O-Succinyl-L-homoserine (R01777, EC 2.3.1.46). Catalysed by homoserine O-succinyltransferase/O-acetyltransferase: BDI_1490.
  L-Rhamnose <=> L-Rhamnulose (R02437, EC 5.3.1.14). Catalysed by L-rhamnose isomerase: BDI_1322.
  L-Rhamnulose <=> L-Rhamnulose 1-phosphate. ATP + L-Rhamnulose <=> ADP + L-Rhamnulose 1-phosphate (R03014, EC 2.7.1.5). Catalysed by rhamnulokinase: BDI_1323.
  L-Rhamnulose 1-phosphate <=> (S)-Lactaldehyde + Glycerone phosphate. L-Rhamnulose 1-phosphate <=> Glycerone phosphate + (S)-Lactaldehyde (R02263, EC 4.1.2.19). Catalysed by rhamnulose-1-phosphate aldolase: BDI_1320.
  (S)-Lactaldehyde <=> (S)-Lactate. (S)-Lactaldehyde + NAD+ + H2O <=> (S)-Lactate + NADH + H+ (R01446, EC 1.2.1.22). Catalysed by lactaldehyde dehydrogenase / glycolaldehyde dehydrogenase: BDI_2087.
  epsilon-Caprolactone <=> 6-Hydroxyhexanoic acid. epsilon-Caprolactone + H2O <=> 6-Hydroxyhexanoic acid (R03751, EC 3.1.1.17). Catalysed by gluconolactonase: BDI_2661.
  LL-2,6-Diaminoheptanedioate <=> meso-2,6-Diaminoheptanedioate (R02735, EC 5.1.1.7). Catalysed by diaminopimelate epimerase: BDI_0322.
  meso-2,6-Diaminoheptanedioate <=> L-Lysine. meso-2,6-Diaminoheptanedioate <=> L-Lysine + CO2 (R00451, EC 4.1.1.20). Catalysed by diaminopimelate decarboxylase: BDI_2022, BDI_3837.
  2-Carboxy-2,5-dihydro-5-oxofuran-2-acetate <=> 2-Oxo-2,3-dihydrofuran-5-acetate. 2-Carboxy-2,5-dihydro-5-oxofuran-2-acetate <=> 2-Oxo-2,3-dihydrofuran-5-acetate + CO2 (R03470, EC 4.1.1.44). Catalysed by 4-carboxymuconolactone decarboxylase: BDI_0712.
  D-Allose 6-phosphate <=> D-Allulose 6-phosphate (R09030, EC 5.3.1.6). Catalysed by ribose 5-phosphate isomerase B: BDI_1669.
  2-Aminoethylphosphonate <=> Phosphonoacetaldehyde. 2-Aminoethylphosphonate + Pyruvate <=> Phosphonoacetaldehyde + L-Alanine (R04152, EC 2.6.1.37). Catalysed by 2-aminoethylphosphonate-pyruvate transaminase: BDI_2851.
  O-Phospho-L-serine <=> 3-Phosphonooxypyruvate. O-Phospho-L-serine + 2-Oxoglutarate <=> 3-Phosphonooxypyruvate + L-Glutamate (R04173, EC 2.6.1.52). Catalysed by phosphoserine aminotransferase: BDI_0505.
  2,3,4,5-Tetrahydrodipicolinate <=> (2S,4S)-4-Hydroxy-2,3,4,5-tetrahydrodipicolinate. 2,3,4,5-Tetrahydrodipicolinate + NAD+ + H2O <=> (2S,4S)-4-Hydroxy-2,3,4,5-tetrahydrodipicolinate + NADH + H+ (R04198, EC 1.17.1.8). Catalysed by 4-hydroxy-tetrahydrodipicolinate reductase: BDI_2847.
  2,3,4,5-Tetrahydrodipicolinate <=> (2S,4S)-4-Hydroxy-2,3,4,5-tetrahydrodipicolinate. 2,3,4,5-Tetrahydrodipicolinate + NADP+ + H2O <=> (2S,4S)-4-Hydroxy-2,3,4,5-tetrahydrodipicolinate + NADPH + H+ (R04199, EC 1.17.1.8). Catalysed by 4-hydroxy-tetrahydrodipicolinate reductase: BDI_2847.
  N-Succinyl-LL-2,6-diaminoheptanedioate <=> N-Succinyl-2-L-amino-6-oxoheptanedioate. N-Succinyl-LL-2,6-diaminoheptanedioate + 2-Oxoglutarate <=> N-Succinyl-2-L-amino-6-oxoheptanedioate + L-Glutamate (R04475, EC 2.6.1.17). Catalysed by acetylornithine/N-succinyldiaminopimelate aminotransferase: BDI_0067.
  D-Mannonate <=> 2-Dehydro-3-deoxy-D-gluconate. D-Mannonate <=> 2-Dehydro-3-deoxy-D-gluconate + H2O (R05606, EC 4.2.1.8). Catalysed by mannonate dehydratase: BDI_0376.
  2,4-Diamino-6-nitrotoluene <=> 2,4-Diamino-6-hydroxylaminotoluene (R08034, EC 1.12.99.6). Catalysed by hydrogenase large subunit: BDI_1812; hydrogenase small subunit: BDI_1811.
  1D-chiro-Inositol <=> 1-Keto-D-chiro-inositol. 1D-chiro-Inositol + NAD+ <=> 1-Keto-D-chiro-inositol + NADH + H+ (R09951, EC 1.1.1.369). Catalysed by myo-inositol 2-dehydrogenase / D-chiro-inositol 1-dehydrogenase: BDI_1154.
  1-Keto-D-chiro-inositol <=> 2,4,6/3,5-Pentahydroxycyclohexanone (R09952, EC 5.3.99.11). Catalysed by 2-keto-myo-inositol isomerase: BDI_2741.
  scyllo-Inositol <=> 2,4,6/3,5-Pentahydroxycyclohexanone. scyllo-Inositol + NADP+ <=> 2,4,6/3,5-Pentahydroxycyclohexanone + NADPH + H+ (R09954, EC 1.1.1.-). Catalysed by scyllo-inositol 2-dehydrogenase (NADP+): BDI_0314.

Name of this pathway: Microbial metabolism in diverse environments - Parabacteroides distasonis
KEGG pathway pdi01120
Class: Pathway map

Modules complete in this genome
  Pentose phosphate pathway (Pentose phosphate cycle) (M00004)
  Pentose phosphate pathway, oxidative phase, glucose-6P => ribulose-5P (M00006)
  Pentose phosphate pathway, non-oxidative phase, fructose-6P => ribose-5P (M00007)
  Phosphate acetyltransferase-acetate kinase pathway, acetyl-CoA => acetate (M00579)
  CAM (Crassulacean acid metabolism), light (M00169)
